One subsystem of PJ (cumbof/muODE), a genome-scale metabolic model of an organism or community that the file does not name: 3 reactions and 1 gene.

reaction | equation | compartment | EC | gene rule | PMID
3-oxoadipate:NAD+ oxidoreductase | H+ + NADH + Maleylacetate => NAD + 3-Oxoadipate | cytosol | 1.3.1.32 | CP102285_1_1276 | -
3-oxoadipate:NADP+ oxidoreductase | H+ + NADPH + Maleylacetate => NADP + 3-Oxoadipate | cytosol | 1.3.1.32 | CP102285_1_1276 | -
maleylacetate reductase | H+ + NADH + 5-Methylmaleylacetate => NAD + 2-Methyl-3-oxoadipate | cytosol | 1.3.1.32 | CP102285_1_1276 | -

Subsystem: 4-nitrophenol degradation II